# Biosynthesis of cofactors - Cronobacter sakazakii ES15 (part 2 of 2)
KEGG pathway csk01240
Organism: Cronobacter sakazakii ES15 (Prokaryotes > Bacteria > Enterobacteria > Cronobacter)
Genes are placed on KEGG's reference pathway by orthology. The organism may not use every step.

## Tetrahydrofolate biosynthesis, GTP => THF (module M00126, complete in this genome)
11. Dihydropteroate => Dihydrofolate. ATP + Dihydropteroate + L-Glutamate <=> ADP + Orthophosphate + Dihydrofolate (R02237, EC 6.3.2.12, 6.3.2.17). Catalysed by dihydrofolate synthase / folylpolyglutamate synthase: folC (ES15_1157).
12. Dihydrofolate <=> Tetrahydrofolate. Tetrahydrofolate + NAD+ <=> Dihydrofolate + NADH + H+ (R00936, EC 1.5.1.3). Catalysed by dihydrofolate reductase: ES15_3272. Alternatively: Tetrahydrofolate + NADP+ <=> Dihydrofolate + NADPH + H+ (R00939, EC 1.5.1.3). Catalysed by dihydrofolate reductase: ES15_3272.

## Pyridoxal phosphate biosynthesis, erythrose-4P => pyridoxal-P (module M00124, complete in this genome)
1. D-Erythrose 4-phosphate <=> 4-Phospho-D-erythronate. D-Erythrose 4-phosphate + NAD+ + H2O <=> 4-Phospho-D-erythronate + NADH + H+ (R01825, EC 1.2.1.72). Catalysed by D-erythrose 4-phosphate dehydrogenase: epd (ES15_0682).
2. 4-Phospho-D-erythronate <=> 2-Oxo-3-hydroxy-4-phosphobutanoate. 4-Phospho-D-erythronate + NAD+ <=> 2-Oxo-3-hydroxy-4-phosphobutanoate + NADH + H+ (R04210, EC 1.1.1.290). Catalysed by erythronate-4-phosphate dehydrogenase: pdxB (ES15_1152).
3. 2-Oxo-3-hydroxy-4-phosphobutanoate <=> O-Phospho-4-hydroxy-L-threonine. O-Phospho-4-hydroxy-L-threonine + 2-Oxoglutarate <=> 2-Oxo-3-hydroxy-4-phosphobutanoate + L-Glutamate (R05085, EC 2.6.1.52). Catalysed by phosphoserine aminotransferase: serC (ES15_2533).
4. O-Phospho-4-hydroxy-L-threonine => 2-Amino-3-oxo-4-phosphonooxybutyrate. O-Phospho-4-hydroxy-L-threonine + NAD+ <=> 2-Amino-3-oxo-4-phosphonooxybutyrate + NADH + H+ (R05681, EC 1.1.1.262). Catalysed by 4-hydroxythreonine-4-phosphate dehydrogenase: ES15_3268.
5. 2-Amino-3-oxo-4-phosphonooxybutyrate => 3-Amino-2-oxopropyl phosphate. 2-Amino-3-oxo-4-phosphonooxybutyrate <=> 3-Amino-2-oxopropyl phosphate + CO2 (R07406, EC 1.1.1.262). Catalysed by 4-hydroxythreonine-4-phosphate dehydrogenase: ES15_3268.
6. 3-Amino-2-oxopropyl phosphate => Pyridoxine phosphate. 3-Amino-2-oxopropyl phosphate + 1-Deoxy-D-xylulose 5-phosphate <=> Pyridoxine phosphate + Orthophosphate + 2 H2O (R05838, EC 2.6.99.2). Catalysed by pyridoxine 5-phosphate synthase: pdxJ (ES15_0968).
7. Pyridoxine phosphate => Pyridoxal phosphate. Pyridoxine phosphate + Oxygen <=> Hydrogen peroxide + Pyridoxal phosphate (R00278, EC 1.4.3.5). Catalysed by pyridoxamine 5'-phosphate oxidase: pdxH (ES15_2149).

## De novo pyrimidine biosynthesis, glutamine (+ PRPP) => UMP (module M00051, complete in this genome)
1. L-Glutamine => Carbamoyl phosphate. 2 ATP + L-Glutamine + HCO3- + H2O <=> 2 ADP + Orthophosphate + L-Glutamate + Carbamoyl phosphate (R00575, EC 6.3.5.5). Catalysed by carbamoyl-phosphate synthase large subunit: ES15_3278; carbamoyl-phosphate synthase small subunit: ES15_3279.
2. Carbamoyl phosphate => N-Carbamoyl-L-aspartate. Carbamoyl phosphate + L-Aspartate <=> Orthophosphate + N-Carbamoyl-L-aspartate (R01397, EC 2.1.3.2). Catalysed by aspartate carbamoyltransferase catalytic subunit: ES15_3439; aspartate carbamoyltransferase regulatory subunit: ES15_3440.
3. N-Carbamoyl-L-aspartate => (S)-Dihydroorotate. (S)-Dihydroorotate + H2O <=> N-Carbamoyl-L-aspartate (R01993, EC 3.5.2.3). Catalysed by dihydroorotase: pyrC1 (ES15_0548), pyrC2 (ES15_2427).
4. (S)-Dihydroorotate => Orotate. (S)-Dihydroorotate + Quinone <=> Orotate + Hydroquinone (R01868, EC 1.3.5.2). Catalysed by dihydroorotate dehydrogenase: pyrD (ES15_2501).
5. Orotate + 5-Phospho-alpha-D-ribose 1-diphosphate => Orotidine 5'-phosphate. Orotidine 5'-phosphate + Diphosphate <=> Orotate + 5-Phospho-alpha-D-ribose 1-diphosphate (R01870, EC 2.4.2.10). Catalysed by orotate phosphoribosyltransferase: pyrE (ES15_0063).
6. Orotidine 5'-phosphate => UMP. Orotidine 5'-phosphate <=> UMP + CO2 (R00965, EC 4.1.1.23). Catalysed by orotidine-5'-phosphate decarboxylase: pyrF (ES15_1806).

## Pyrimidine ribonucleotide biosynthesis, UMP => UDP/UTP,CDP/CTP (module M00052, complete in this genome)
1. UMP <=> UDP. ATP + UMP <=> ADP + UDP (R00158, EC 2.7.4.22). Catalysed by uridylate kinase: pyrH (ES15_3160).
2. UDP <=> UTP. ATP + UDP <=> ADP + UTP (R00156, EC 2.7.4.6). Catalysed by nucleoside-diphosphate kinase: ndk (ES15_1010).
3. UTP => CTP. ATP + UTP + Ammonia <=> ADP + Orthophosphate + CTP (R00571, EC 6.3.4.2). Catalysed by CTP synthase: pyrG (ES15_0781). Alternatively: ATP + UTP + L-Glutamine + H2O <=> ADP + Orthophosphate + CTP + L-Glutamate (R00573, EC 6.3.4.2). Catalysed by CTP synthase: pyrG.
4. CTP <=> CDP. ATP + CDP <=> ADP + CTP (R00570, EC 2.7.4.6). Catalysed by nucleoside-diphosphate kinase: ndk.

## NAD biosynthesis, aspartate => quinolinate => NAD (module M00115, complete in this genome)
1. L-Aspartate => Iminoaspartate. L-Aspartate + Oxygen <=> Iminoaspartate + Hydrogen peroxide (R00481, EC 1.4.3.16). Catalysed by L-aspartate oxidase: nadB (ES15_0958).
2. Iminoaspartate => Quinolinate. Quinolinate + 2 H2O + Orthophosphate <=> Iminoaspartate + Glycerone phosphate (R04292, EC 2.5.1.72). Catalysed by quinolinate synthase: nadA (ES15_2686).
3. Quinolinate => Nicotinate D-ribonucleotide. Nicotinate D-ribonucleotide + Diphosphate + CO2 <=> Quinolinate + 5-Phospho-alpha-D-ribose 1-diphosphate (R03348, EC 2.4.2.19). Catalysed by nicotinate-nucleotide pyrophosphorylase (carboxylating): nadC (ES15_3215).
4. Nicotinate D-ribonucleotide => Deamino-NAD+. ATP + Nicotinate D-ribonucleotide <=> Diphosphate + Deamino-NAD+ (R03005, EC 2.7.7.18). Catalysed by nicotinate-nucleotide adenylyltransferase: nadD (ES15_2761).
5. Deamino-NAD+ => NAD+. ATP + Deamino-NAD+ + Ammonia <=> AMP + Diphosphate + NAD+ (R00189, EC 6.3.1.5). Catalysed by NAD+ synthase: nadE (ES15_2298).

## Pantothenate biosynthesis, valine/L-aspartate => pantothenate (module M00119, complete in this genome)
1. L-Valine <=> 3-Methyl-2-oxobutanoic acid. L-Valine + 2-Oxoglutarate <=> 3-Methyl-2-oxobutanoic acid + L-Glutamate (R01214, EC 2.6.1.42). Catalysed by branched-chain amino acid aminotransferase: ilvE (ES15_3710).
2. 3-Methyl-2-oxobutanoic acid => 2-Dehydropantoate. 5,10-Methylenetetrahydrofolate + 3-Methyl-2-oxobutanoic acid + H2O <=> Tetrahydrofolate + 2-Dehydropantoate (R01226, EC 2.1.2.11). Catalysed by 3-methyl-2-oxobutanoate hydroxymethyltransferase: panB (ES15_3187).
3. 2-Dehydropantoate => (R)-Pantoate. (R)-Pantoate + NADP+ <=> 2-Dehydropantoate + NADPH + H+ (R02472, EC 1.1.1.169). Catalysed by 2-dehydropantoate 2-reductase: panE (ES15_2960).
4. New starting compound: L-Aspartate => beta-Alanine. L-Aspartate <=> beta-Alanine + CO2 (R00489, EC 4.1.1.11). Catalysed by aspartate 1-decarboxylase: panD (ES15_3189).
5. (R)-Pantoate + beta-Alanine => Pantothenate. ATP + (R)-Pantoate + beta-Alanine <=> AMP + Diphosphate + Pantothenate (R02473, EC 6.3.2.1). Catalysed by pantoate--beta-alanine ligase: panC (ES15_3188).

## Coenzyme A biosynthesis, pantothenate => CoA (module M00120, complete in this genome)
1. Pantothenate => D-4'-Phosphopantothenate. ATP + Pantothenate <=> ADP + D-4'-Phosphopantothenate (R03018, EC 2.7.1.33). Catalysed by type I pantothenate kinase: coaA (ES15_3638).
2. D-4'-Phosphopantothenate => (R)-4'-Phosphopantothenoyl-L-cysteine. CTP + D-4'-Phosphopantothenate + L-Cysteine <=> CMP + Diphosphate + (R)-4'-Phosphopantothenoyl-L-cysteine (R04231, EC 6.3.2.5). Catalysed by phosphopantothenoylcysteine decarboxylase / phosphopantothenate---cysteine ligase: ES15_0066.
3. (R)-4'-Phosphopantothenoyl-L-cysteine => Pantetheine 4'-phosphate. (R)-4'-Phosphopantothenoyl-L-cysteine <=> Pantetheine 4'-phosphate + CO2 (R03269, EC 4.1.1.36). Catalysed by phosphopantothenoylcysteine decarboxylase / phosphopantothenate---cysteine ligase: ES15_0066.
4. Pantetheine 4'-phosphate => Dephospho-CoA. ATP + Pantetheine 4'-phosphate <=> Diphosphate + Dephospho-CoA (R03035, EC 2.7.7.3). Catalysed by pantetheine-phosphate adenylyltransferase: coaD (ES15_0071).
5. Dephospho-CoA => CoA. ATP + Dephospho-CoA <=> ADP + CoA (R00130, EC 2.7.1.24). Catalysed by dephospho-CoA kinase: coaE (ES15_3220).

## Biotin biosynthesis, pimeloyl-ACP/CoA => biotin (module M00123, complete in this genome)
1. Pimeloyl-[acyl-carrier protein] => 8-Amino-7-oxononanoate. Pimeloyl-[acyl-carrier protein] + L-Alanine <=> 8-Amino-7-oxononanoate + Acyl-carrier protein + CO2 (R10124, EC 2.3.1.47). Catalysed by 8-amino-7-oxononanoate synthase: bioF (ES15_2664).
2. New starting compound: Pimeloyl-CoA => 8-Amino-7-oxononanoate. Pimeloyl-CoA + L-Alanine <=> 8-Amino-7-oxononanoate + CoA + CO2 (R03210, EC 2.3.1.47). Catalysed by 8-amino-7-oxononanoate synthase: bioF.
3. 8-Amino-7-oxononanoate => 7,8-Diaminononanoate. S-Adenosyl-L-methionine + 8-Amino-7-oxononanoate <=> S-Adenosyl-4-methylthio-2-oxobutanoate + 7,8-Diaminononanoate (R03231, EC 2.6.1.62). Catalysed by adenosylmethionine---8-amino-7-oxononanoate aminotransferase: bioA (ES15_2666).
4. 7,8-Diaminononanoate => Dethiobiotin. ATP + 7,8-Diaminononanoate + CO2 <=> ADP + Orthophosphate + Dethiobiotin (R03182, EC 6.3.3.3). Catalysed by dethiobiotin synthetase: bioD1 (ES15_1919), bioD2 (ES15_2662).
5. Dethiobiotin => Biotin. Dethiobiotin + Sulfur donor + 2 S-Adenosyl-L-methionine + 2 e- + 2 H+ <=> Biotin + 2 L-Methionine + 2 5'-Deoxyadenosine (R01078, EC 2.8.1.6). Catalysed by biotin synthase: bioB (ES15_2665).

## Molybdenum cofactor biosynthesis, GTP => molybdenum cofactor (module M00880, complete in this genome)
1. GTP => (8S)-3',8-Cyclo-7,8-dihydroguanosine 5'-triphosphate. GTP + S-Adenosyl-L-methionine + Reduced acceptor <=> (8S)-3',8-Cyclo-7,8-dihydroguanosine 5'-triphosphate + 5'-Deoxyadenosine + L-Methionine + Acceptor (R09394, EC 4.1.99.22). Catalysed by GTP 3',8-cyclase: moaA (ES15_2657).
2. (8S)-3',8-Cyclo-7,8-dihydroguanosine 5'-triphosphate => Precursor Z. (8S)-3',8-Cyclo-7,8-dihydroguanosine 5'-triphosphate + H2O <=> Precursor Z + Diphosphate (R11372, EC 4.6.1.17). Catalysed by cyclic pyranopterin monophosphate synthase: moaC (ES15_2655).
3. Precursor Z => Molybdopterin. Precursor Z + 2 Thiocarboxy-[sulfur-carrier protein] <=> Molybdopterin + 2 Sulfur-carrier protein (R09395, EC 2.8.1.12). Catalysed by molybdopterin synthase catalytic subunit: moaE (ES15_2653).
4. Molybdopterin => Adenylated molybdopterin. ATP + Molybdopterin <=> Diphosphate + Adenylated molybdopterin (R09726, EC 2.7.7.75). Catalysed by molybdopterin adenylyltransferase: moaB (ES15_2656); molybdopterin adenylyltransferase: mogA (ES15_3307).
5. Adenylated molybdopterin => Molybdoenzyme molybdenum cofactor. Adenylated molybdopterin + Molybdate <=> Molybdoenzyme molybdenum cofactor + AMP + H2O (R09735, EC 2.10.1.1). Catalysed by molybdopterin molybdotransferase: moeA (ES15_2606).

## Adenine ribonucleotide biosynthesis, IMP => ADP,ATP (module M00049, complete in this genome)
1. IMP => N6-(1,2-Dicarboxyethyl)-AMP. GTP + IMP + L-Aspartate <=> GDP + Orthophosphate + N6-(1,2-Dicarboxyethyl)-AMP (R01135, EC 6.3.4.4). Catalysed by adenylosuccinate synthase: purA (ES15_0489).
2. N6-(1,2-Dicarboxyethyl)-AMP => AMP. N6-(1,2-Dicarboxyethyl)-AMP <=> Fumarate + AMP (R01083, EC 4.3.2.2). Catalysed by adenylosuccinate lyase: purB (ES15_2358).
3. AMP => ADP. ATP + AMP <=> 2 ADP (R00127, EC 2.7.4.3). Catalysed by adenylate kinase: adk (ES15_2882).
4. ADP => ATP. ATP + NDP <=> ADP + Nucleoside triphosphate (R00331, EC 2.7.4.6). Catalysed by nucleoside-diphosphate kinase: ndk.

## Lipoic acid biosynthesis, plants and bacteria, octanoyl-ACP => dihydrolipoyl-E2/H (module M00881, complete in this genome)
1. Octanoyl-[acp] => [Lipoyl-carrier protein E2]-N6-octanoyl-L-lysine. Octanoyl-[acp] + Lipoyl-carrier protein E2 <=> [Lipoyl-carrier protein E2]-N6-octanoyl-L-lysine + Acyl-carrier protein (R12427, EC 2.3.1.181). Catalysed by lipoyl(octanoyl) transferase: lipB (ES15_2769).
2. [Lipoyl-carrier protein E2]-N6-octanoyl-L-lysine => Enzyme N6-(dihydrolipoyl)lysine. [Lipoyl-carrier protein E2]-N6-octanoyl-L-lysine + [Fe-S] cluster scaffold protein carrying a [4Fe-4S]2+ cluster + 2 S-Adenosyl-L-methionine + 2 Reduced [2Fe-2S] ferredoxin + 8 H+ <=> Enzyme N6-(dihydrolipoyl)lysine + [Fe-S] cluster scaffold protein + 2 Hydrogen sulfide + 4 Fe2+ + 2 L-Methionine + 2 5'-Deoxyadenosine + 2 Oxidized [2Fe-2S] ferredoxin (R12423, EC 2.8.1.8). Catalysed by lipoyl synthase: lipA (ES15_2771).
3. From the substrate of step 1: Octanoyl-[acp] => [Glycine cleavage system H]-N6-octanoyl-L-lysine. Octanoyl-[acp] + Glycine cleavage system H <=> [Glycine cleavage system H]-N6-octanoyl-L-lysine + Acyl-carrier protein (R12428, EC 2.3.1.181). Catalysed by lipoyl(octanoyl) transferase: lipB.
4. [Glycine cleavage system H]-N6-octanoyl-L-lysine => Dihydrolipoylprotein. [Glycine cleavage system H]-N6-octanoyl-L-lysine + [Fe-S] cluster scaffold protein carrying a [4Fe-4S]2+ cluster + 2 S-Adenosyl-L-methionine + 2 Reduced [2Fe-2S] ferredoxin + 8 H+ <=> Dihydrolipoylprotein + [Fe-S] cluster scaffold protein + 2 Hydrogen sulfide + 4 Fe2+ + 2 L-Methionine + 2 5'-Deoxyadenosine + 2 Oxidized [2Fe-2S] ferredoxin (R12424, EC 2.8.1.8). Catalysed by lipoyl synthase: lipA.

## Glutathione biosynthesis, glutamate => glutathione (module M00118, complete in this genome)
1. L-Glutamate => gamma-L-Glutamyl-L-cysteine. ATP + L-Glutamate + L-Cysteine <=> ADP + Orthophosphate + gamma-L-Glutamyl-L-cysteine (R00894, EC 6.3.2.2). Catalysed by glutamate---cysteine ligase: gshA (ES15_0831).
2. gamma-L-Glutamyl-L-cysteine => Glutathione. ATP + gamma-L-Glutamyl-L-cysteine + Glycine <=> ADP + Orthophosphate + Glutathione (R00497, EC 6.3.2.3). Catalysed by glutathione synthase: gshB (ES15_0669).

## C1-unit interconversion, prokaryotes (module M00140, partly present)
1. Tetrahydrofolate => 5,10-Methylenetetrahydrofolate. 5,10-Methylenetetrahydrofolate + Glycine + H2O <=> Tetrahydrofolate + L-Serine (R00945, EC 2.1.2.1). Catalysed by glycine hydroxymethyltransferase: glyA (ES15_0983).
2. 5,10-Methylenetetrahydrofolate <=> 5,10-Methenyltetrahydrofolate. 5,10-Methylenetetrahydrofolate + NADP+ <=> 5,10-Methenyltetrahydrofolate + NADPH (R01220, EC 1.5.1.5). Catalysed by methylenetetrahydrofolate dehydrogenase (NADP+) / methenyltetrahydrofolate cyclohydrolase: folD (ES15_2847).
3. 5,10-Methenyltetrahydrofolate <=> 10-Formyltetrahydrofolate. 5,10-Methenyltetrahydrofolate + H2O <=> 10-Formyltetrahydrofolate + H+ (R01655, EC 3.5.4.9). Catalysed by methylenetetrahydrofolate dehydrogenase (NADP+) / methenyltetrahydrofolate cyclohydrolase: folD.
4. 10-Formyltetrahydrofolate => Tetrahydrofolate. Reaction R00943. No gene is listed for this step.

## Further reactions
Cob(II)yrinate a,c diamide => Adenosyl cobyrinate a,c diamide. 2 ATP + 2 Cob(II)yrinate a,c diamide + [Reduced NADPH---hemoprotein reductase] <=> 2 Triphosphate + 2 Adenosyl cobyrinate a,c diamide + [Oxidized NADPH---hemoprotein reductase] (R12184, EC 2.5.1.17). Catalysed by cob(I)alamin adenosyltransferase: ES15_1795.
Coproporphyrin III => Fe-coproporphyrin III. Fe-coproporphyrin III + 2 H+ <=> Coproporphyrin III + Fe2+ (R11329, EC 4.99.1.9). Catalysed by protoporphyrin/coproporphyrin ferrochelatase: hemH.
D-Fructose 6-phosphate => D-Mannose 6-phosphate. D-Mannose 6-phosphate <=> D-Fructose 6-phosphate (R00772, EC 5.3.1.8). Catalysed by mannose-6-phosphate isomerase: ES15_1863, manA (ES15_2120).
D-Glucose 1-phosphate => UDP-glucose. UTP + D-Glucose 1-phosphate <=> Diphosphate + UDP-glucose (R00289, EC 2.7.7.9). Catalysed by UTP--glucose-1-phosphate uridylyltransferase: galF (ES15_1415), galU (ES15_1760).
UDP-glucose => UDP-glucuronate. UDP-glucose + H2O + 2 NAD+ <=> UDP-glucuronate + 2 NADH + 2 H+ (R00286, EC 1.1.1.22). Catalysed by UDPglucose 6-dehydrogenase: ugd (ES15_1761).
8-Amino-7-(carboxyamino)nonanoate => Dethiobiotin. 8-Amino-7-(carboxyamino)nonanoate + ATP <=> Dethiobiotin + ADP + Orthophosphate (R12934, EC 6.3.3.3). Catalysed by dethiobiotin synthetase: bioD1, bioD2.
Chorismate => 4-Amino-4-deoxychorismate. Chorismate + L-Glutamine <=> 4-Amino-4-deoxychorismate + L-Glutamate (R01716, EC 2.6.1.85). Catalysed by para-aminobenzoate synthetase component II: pabA (ES15_0300); para-aminobenzoate synthetase component I: bapB (ES15_1643).
4-Amino-4-deoxychorismate => 4-Aminobenzoate. 4-Amino-4-deoxychorismate <=> 4-Aminobenzoate + Pyruvate (R05553, EC 4.1.3.38). Catalysed by 4-amino-4-deoxychorismate lyase: pabC (ES15_2390).
Phylloquinone => Phylloquinol. Phylloquinone + NADH + H+ <=> Phylloquinol + NAD+ (R03816, EC 1.6.5.2). Catalysed by NAD(P)H dehydrogenase (quinone): ES15_1716; NAD(P)H dehydrogenase (quinone): ES15_2469; NAD(P)H dehydrogenase (quinone): ES15_0518.
Heme => Heme O. Heme + H2O + trans,trans-Farnesyl diphosphate <=> Heme O + Diphosphate (R07411, EC 2.5.1.141). Catalysed by heme o synthase: cyoE (ES15_2957).
GTP => 7,8-Dihydroneopterin 3'-triphosphate. GTP + H2O <=> 7,8-Dihydroneopterin 3'-triphosphate + Formate (R00424, EC 3.5.4.16). Catalysed by GTP cyclohydrolase IA: folE.
7,8-Dihydroneopterin 3'-triphosphate => 6-Pyruvoyltetrahydropterin. 7,8-Dihydroneopterin 3'-triphosphate <=> 6-Pyruvoyltetrahydropterin + Triphosphate (R04286, EC 4.2.3.12). Catalysed by 6-pyruvoyltetrahydropterin/6-carboxytetrahydropterin synthase: queD (ES15_0789).
4-Methyl-5-(2-phosphooxyethyl)thiazole + 4-Amino-5-hydroxymethyl-2-methylpyrimidine diphosphate => Thiamin monophosphate. 4-Amino-5-hydroxymethyl-2-methylpyrimidine diphosphate + 4-Methyl-5-(2-phosphooxyethyl)thiazole <=> Diphosphate + Thiamin monophosphate (R03223, EC 2.5.1.3). Catalysed by thiamine-phosphate pyrophosphorylase: thiE.
Menaquinone => Menaquinol. Menaquinone + H+ + NADH <=> Menaquinol + NAD+ (R02964, EC 1.6.5.2). Catalysed by NAD(P)H dehydrogenase (quinone): ES15_1716; NAD(P)H dehydrogenase (quinone): ES15_2469; NAD(P)H dehydrogenase (quinone): ES15_0518.
NAD+ => NADP+. ATP + NAD+ <=> ADP + NADP+ (R00104, EC 2.7.1.23). Catalysed by NAD+ kinase: ppnK (ES15_0922).
Dihydrofolate <=> Folate. Dihydrofolate + NAD+ <=> Folate + NADH + H+ (R02235, EC 1.5.1.3). Catalysed by dihydrofolate reductase: ES15_3272.
Folate => Tetrahydrofolate. Tetrahydrofolate + 2 NAD+ <=> Folate + 2 NADH + 2 H+ (R00937, EC 1.5.1.3). Catalysed by dihydrofolate reductase: ES15_3272.
Tetrahydrofolate <=> THF-L-glutamate. ATP + Tetrahydrofolate + L-Glutamate <=> ADP + Orthophosphate + THF-L-glutamate (R00942, EC 6.3.2.17). Catalysed by dihydrofolate synthase / folylpolyglutamate synthase: folC.
Folate => Tetrahydrofolate. Tetrahydrofolate + 2 NADP+ <=> Folate + 2 NADPH + 2 H+ (R00940, EC 1.5.1.3). Catalysed by dihydrofolate reductase: ES15_3272.
Dihydrofolate <=> Folate. Dihydrofolate + NADP+ <=> Folate + NADPH + H+ (R02236, EC 1.5.1.3). Catalysed by dihydrofolate reductase: ES15_3272.
UDP-glucuronate <=> UDP-D-galacturonate (R01385, EC 5.1.3.6). Catalysed by UDP-glucuronate 4-epimerase: ES15_1762.
4-Amino-5-hydroxymethyl-2-methylpyrimidine => 4-Amino-2-methyl-5-(phosphooxymethyl)pyrimidine. ATP + 4-Amino-5-hydroxymethyl-2-methylpyrimidine <=> ADP + 4-Amino-2-methyl-5-(phosphooxymethyl)pyrimidine (R03471, EC 2.7.1.49). Catalysed by hydroxymethylpyrimidine/phosphomethylpyrimidine kinase: thiD.
5-(2-Hydroxyethyl)-4-methylthiazole => 4-Methyl-5-(2-phosphooxyethyl)thiazole. ATP + 5-(2-Hydroxyethyl)-4-methylthiazole <=> ADP + 4-Methyl-5-(2-phosphooxyethyl)thiazole (R04448, EC 2.7.1.50). Catalysed by hydroxyethylthiazole kinase: thiM (ES15_1374).
Enzyme N6-(dihydrolipoyl)lysine <=> Enzyme N6-(lipoyl)lysine. Enzyme N6-(dihydrolipoyl)lysine + NAD+ <=> Enzyme N6-(lipoyl)lysine + NADH + H+ (R07618, EC 1.8.1.4). Catalysed by dihydrolipoyl dehydrogenase: lpd (ES15_3206).
Pyridoxal <=> Pyridoxal phosphate. ATP + Pyridoxal <=> ADP + Pyridoxal phosphate (R00174, EC 2.7.1.35). Catalysed by pyridoxine kinase: pdxK (ES15_2147).
L-Methionine => S-Adenosyl-L-methionine. Orthophosphate + Diphosphate + S-Adenosyl-L-methionine <=> ATP + L-Methionine + H2O (R00177, EC 2.5.1.6). Catalysed by S-adenosylmethionine synthetase: metK (ES15_0674).
Nicotinamide => Nicotinate. Nicotinamide + H2O <=> Nicotinate + Ammonia (R01268, EC 3.5.1.19). Catalysed by nicotinamidase/pyrazinamidase: pncA (ES15_2316).
Nicotinate => Nicotinate D-ribonucleotide. Nicotinate D-ribonucleotide + Diphosphate + ADP + Orthophosphate <=> Nicotinate + 5-Phospho-alpha-D-ribose 1-diphosphate + ATP + H2O + H+ (R01724, EC 6.3.4.21). Catalysed by nicotinate phosphoribosyltransferase: pncB (ES15_2508).
Cob(I)alamin => Cobamide coenzyme. ATP + Cob(I)alamin <=> Triphosphate + Cobamide coenzyme (R01492, EC 2.5.1.17). Catalysed by cob(I)alamin adenosyltransferase: ES15_1795.
Pyridoxine <=> Pyridoxine phosphate. ATP + Pyridoxine <=> ADP + Pyridoxine phosphate (R01909, EC 2.7.1.35). Catalysed by pyridoxine kinase: pdxK.
L-Cysteine => [Enzyme]-S-sulfanylcysteine. [Enzyme]-cysteine + L-Cysteine <=> [Enzyme]-S-sulfanylcysteine + L-Alanine (R07460, EC 2.8.1.7). Catalysed by cysteine desulfurase: iscS (ES15_0993).
Octanoic acid => [Lipoyl-carrier protein E2]-N6-octanoyl-L-lysine. ATP + Octanoic acid + Lipoyl-carrier protein E2 <=> [Lipoyl-carrier protein E2]-N6-octanoyl-L-lysine + AMP + Diphosphate (R12429, EC 6.3.1.20). Catalysed by lipoate---protein ligase: ES15_3342.
7,8-Dihydrobiopterin => Tetrahydrobiopterin. Tetrahydrobiopterin + NADP+ <=> 7,8-Dihydrobiopterin + NADPH + H+ (R11765, EC 1.5.1.3). Catalysed by dihydrofolate reductase: ES15_3272.
THF-polyglutamate <=> THF-polyglutamate. ATP + THF-polyglutamate(n) + L-Glutamate <=> ADP + Orthophosphate + THF-polyglutamate(n+1) (R04241, EC 6.3.2.17). Catalysed by dihydrofolate synthase / folylpolyglutamate synthase: folC.

## Other genes on the map
ES15_3503: putative lipid carrier protein [K24843]

## Modules complete in this genome
Riboflavin biosynthesis, plants and bacteria, GTP => riboflavin/FMN/FAD (M00125)
Tetrahydrofolate biosynthesis, GTP => THF (M00126)
Thiamine biosynthesis, prokaryotes, AIR (+ DXP/tyrosine) => TMP/TPP (M00127)
Adenine ribonucleotide biosynthesis, IMP => ADP,ATP (M00049)
De novo pyrimidine biosynthesis, glutamine (+ PRPP) => UMP (M00051)
Pyrimidine ribonucleotide biosynthesis, UMP => UDP/UTP,CDP/CTP (M00052)
NAD biosynthesis, aspartate => quinolinate => NAD (M00115)
Menaquinone biosynthesis, chorismate (+ polyprenyl-PP) => menaquinol (M00116)
Ubiquinone biosynthesis, prokaryotes, chorismate (+ polyprenyl-PP) => ubiquinol (M00117)
Glutathione biosynthesis, glutamate => glutathione (M00118)
Pantothenate biosynthesis, valine/L-aspartate => pantothenate (M00119)
Coenzyme A biosynthesis, pantothenate => CoA (M00120)
Heme biosynthesis, plants and bacteria, glutamate => heme (M00121)
Biotin biosynthesis, pimeloyl-ACP/CoA => biotin (M00123)
Pyridoxal phosphate biosynthesis, erythrose-4P => pyridoxal-P (M00124)
Pimeloyl-ACP biosynthesis, BioC-BioH pathway, malonyl-ACP => pimeloyl-ACP (M00572)
Siroheme biosynthesis, glutamyl-tRNA => siroheme (M00846)
Lipoic acid biosynthesis, plants and bacteria, octanoyl-ACP => dihydrolipoyl-E2/H (M00881)
Molybdenum cofactor biosynthesis, GTP => molybdenum cofactor (M00880)
Ubiquinone biosynthesis, O2-independent, prokaryotes, chorismate (+ polyprenyl-PP) => ubiquinol (M00989)
